SRR9206107.asm1 (Gibbons-Lab/2021_microbiome_course_data): Nitrogen metabolism
Organism: an organism or community that the file does not name
14 reactions and 10 genes.
The model file names no subsystems; reactions are grouped by the subsystem or pathway that their identifiers have in BiGG, VMH, KEGG or MetaCyc, so a group may be only a fragment of its pathway.

- Agmatine + H2O => N-Carbamoylputrescine + Ammonium in the cytosol. Agmatine deaminase (EC 3.5.3.12), encoded by k141_60_95. Rhea 18037, 18038; KEGG R01416; MetaNetX MNXR95529.
- N-Carbamoylputrescine + 2 H2O + H+ => Bicarbonate + Ammonium + Putrescine in the cytosol. N-carbamoylputrescine amidohydrolase, encoded by k141_60_96. MetaNetX MNXR96483.
- Allantoin + H2O => Allantoate + H+ in the cytosol. Allantoinase (EC 3.5.2.5), encoded by k141_109_78. Rhea 30819, 30820; MetaNetX MNXR95769.
- CO2 + 5,10-Methylenetetrahydrofolate + NADH + Ammonium => Glycine + NAD+ + 5,6,7,8-Tetrahydrofolate in the cytosol. Glycine cleavage system, cytosol (EC 1.4.4.2, 1.8.1.4, 2.1.2.10), encoded by k141_86_73. Rhea 27758, 27759; KEGG R01221; MetaNetX MNXR100330.
- H+ + NADH + 2 Nitric oxide => H2O + Nitrous oxide + NAD+ in the cytosol. NADH:flavorubredoxin oxidoreductase (EC 1.7.1.14), encoded by k141_98_30. Rhea 29607, 29608; KEGG R02492; MetaNetX MNXR101954.
- H+ + Nitrous oxide + NADH => H2O + Nitrogen + NAD+ in the cytosol. Nitrous oxide reductase (nadh) (EC 1.7.99.6), encoded by k141_49_21. MetaNetX MNXR101796.
- 5 H+ + 3 NADPH + Nitrite => 2 H2O + 3 NADP+ + Ammonium in the cytosol. Nitrite Reductase (NADPH) (EC 1.7.1.4), encoded by k141_50_63. Rhea 24632, 24633; KEGG R00789; MetaNetX MNXR102063.
- 2 H+ [periplasm] + Nitrite [periplasm] + 3 Ubiquinol-8 [cytosol] => 2 H2O [periplasm] + Ammonium [periplasm] + 3 Ubiquinone-8 [cytosol]. Nitrite Reductase (Ubiquinole-8, periplasm), encoded by k141_106_42. Rhea 29155, 29156; MetaNetX MNXR102064.
- 2 H+ [periplasm] + 3 Menaquinol 8 [cytosol] + Nitrite [periplasm] => 2 H2O [periplasm] + 3 Menaquinone 8 [cytosol] + Ammonium [periplasm]. Nitrite Reductase (Menaquinole-8, periplasm), encoded by k141_106_42. Rhea 29163, 29164; MetaNetX MNXR102065.
- 4 H+ + 3 NADH + Nitrite => H2O + 3 NAD+ + Ammonium hydroxide in the cytosol. Nitrite reductase (NADH), encoded by k141_50_63. MetaNetX MNXR102068.
- 4 H+ + 3 NADPH + Nitrite => H2O + 3 NADP+ + Ammonium hydroxide in the cytosol. Nitrite reductase (NADPH) (EC 1.7.1.4), encoded by k141_50_63. MetaNetX MNXR102069.
- H2O + 2 H+ + (-)-Ureidoglycolate => CO2 + Glyoxylate + 2 Ammonium in the cytosol. Ureidoglycolate hydrolase (EC 3.5.1.116, 3.5.3.19), no gene assigned. Rhea 19809, 19810; KEGG R00469; MetaNetX MNXR105091.
- L-Glutamate + H2O + NAD+ <=> 2-Oxoglutarate + 2 H+ + NADH + Ammonia in the cytosol. Glutamate dehydrogenase (NAD) (EC 1.4.1.2, 1.4.1.3, 1.4.1.4), encoded by k141_7_239. Rhea 15133, 15134; KEGG R00243; MetaNetX MNXR100085.
- 2-Oxoglutarate + 2 Reduced ferredoxin + L-Glutamine + 2 H+ => 2 Oxidized ferredoxin + 2 L-Glutamate in the cytosol. L-glutamate ferredoxin oxidoreductase (EC 1.4.7.1), encoded by k141_1_100. KEGG R00021; MetaNetX MNXR100245.

Genes: k141_60_95, k141_109_78, k141_60_96, k141_7_239, k141_1_100, k141_86_73, k141_49_21, k141_98_30, k141_50_63, k141_106_42